428_or_mb1_mdr_rdr_dp_mb2_lib_bz_fix (JorgeAEP/JorgeEspejel_MasterThesis): NAD Metabolism
Organism: an organism or community that the file does not name
3 reactions and 4 genes.
The model file names no subsystems; reactions are grouped by the subsystem or pathway that their identifiers have in BiGG, VMH, KEGG or MetaCyc, so a group may be only a fragment of its pathway.

1. Nicotinate-mononucleotide adenylyltransferase (NADS2), EC 6.3.5.1
   ATP + Deamino-NAD+ + L-Glutamine + H2O → AMP + L-Glutamate + H+ + NAD+ + Diphosphate  (cytosol)
   Genes: IHNGAE_00270 or IHNGAE_01457 or IHNGAE_03533

2. Nicotinamide ribonucleotide phosphohydrolase (NMNHYD), EC 3.1.3.-, 3.1.3.5
   H2O + NMN → Phosphate + N Ribosylnicotinamide  (cytosol)
   Genes: IHNGAE_03665

3. 5'-nucleotidase (NT5C), EC 3.1.3.-, 3.1.3.5
   H2O + Nicotinate D-ribonucleotide → Nicotinate D-ribonucleoside + Phosphate  (cytosol)
   Genes: IHNGAE_03665